Transport, extracellular in Staphylococcus xylosus NJ (part 1 of 3)
Subsystem of AGORA2 Staphylococcus xylosus NJ, a genome-scale metabolic model of Staphylococcus xylosus NJ, version 2.01. It holds 523 reactions and 173 genes.

1. Transport of D-Glucuronate (in),1-hydroxy S-ibuprofen-glucuronide (1HIBUPGLU_St)
   1-hydroxy S-ibuprofen-glucuronide [extracellular space] => 1-hydroxy S-ibuprofen-glucuronide [cytosol]
   Genes: 1262650.3.1154_58.peg

2. beta-glucuronidase reaction product export,1-hydroxy S-ibuprofen (1HIBUP_Ste)
   1-hydroxy S-ibuprofen [cytosol] => 1-hydroxy S-ibuprofen [extracellular space]

3. transport of D-Glucuronate 1-OH-midazolam-glucuronide (1HMDGLUCt)
   1-OH-midazolam-glucuronide [extracellular space] => 1-OH-midazolam-glucuronide [cytosol]
   Genes: 1262650.3.1154_58.peg

4. beta-glucuronidase reaction product export 1-OH-midazolam (1OHMDZte)
   1-OH-midazolam [cytosol] => 1-OH-midazolam [extracellular space]

5. meso-2,6-Diaminoheptanedioate transport via proton symport, reversible (26DAPt2r)
   meso-2,6-Diaminoheptanedioate [extracellular space] + proton [extracellular space] <=> meso-2,6-Diaminoheptanedioate [cytosol] + proton [cytosol]

6. transport of D-Glucuronate 2-hydroxy-atorvastatin-acyl-glucuronide (2HATVACIDGLUCt)
   2-hydroxy-atorvastatin-acyl-glucuronide [extracellular space] => 2-hydroxy-atorvastatin-acyl-glucuronide [cytosol]
   Genes: 1262650.3.1154_58.peg

7. beta-glucuronidase reaction product export 2-hydroxy-atorvastatin-acid / ortho-hydroxy-atorvastatin acid (2HATVACIDte)
   2-hydroxy-atorvastatin-acid / ortho-hydroxy-atorvastatin acid [cytosol] => 2-hydroxy-atorvastatin-acid / ortho-hydroxy-atorvastatin acid [extracellular space]

8. transport of D-Glucuronate 2-hydroxy-atorvastatin-lactone-glucuronide (2HATVLACGLUCt)
   2-hydroxy-atorvastatin-lactone-glucuronide [extracellular space] => 2-hydroxy-atorvastatin-lactone-glucuronide [cytosol]
   Genes: 1262650.3.1154_58.peg

9. beta-glucuronidase reaction product export 2-hydroxy-atorvastatin-lactone / ortho-hydroxy-atorvastatin lactone (2HATVLACte)
   2-hydroxy-atorvastatin-lactone / ortho-hydroxy-atorvastatin lactone [cytosol] => 2-hydroxy-atorvastatin-lactone / ortho-hydroxy-atorvastatin lactone [extracellular space]

10. Transport of D-Glucuronate (in),2-hydroxy S-ibuprofen-glucuronide (2HIBUPGLU_St)
   2-hydroxy S-ibuprofen-glucuronide [extracellular space] => 2-hydroxy S-ibuprofen-glucuronide [cytosol]
   Genes: 1262650.3.1154_58.peg

11. beta-glucuronidase reaction product export,2-hydroxy-S-ibuprofen (2HIBUP_Ste)
   2-hydroxy-S-ibuprofen [cytosol] => 2-hydroxy-S-ibuprofen [extracellular space]

12. 2-Oxobutanoate transport via proton symport, reversible (2OBUTt2r)
   2-Oxobutanoate [extracellular space] + proton [extracellular space] <=> 2-Oxobutanoate [cytosol] + proton [cytosol]

13. transport of D-Glucuronate 2-Hydroxy Carbamazepine Glucuronide (2OH_CBZ_GLCt)
   2-Hydroxy Carbamazepine Glucuronide [extracellular space] => 2-Hydroxy Carbamazepine Glucuronide [cytosol]
   Genes: 1262650.3.1154_58.peg

14. beta-glucuronidase reaction product export 2-Hydroxycarbamazepine (2OH_CBZte)
   2-Hydroxycarbamazepine [cytosol] => 2-Hydroxycarbamazepine [extracellular space]

15. transport of D-Glucuronate 2-Hydroxymetronidazole Glucuronide (2OH_MTZ_GLCt)
   2-Hydroxymetronidazole Glucuronide [extracellular space] => 2-Hydroxymetronidazole Glucuronide [cytosol]
   Genes: 1262650.3.1154_58.peg

16. beta-glucuronidase reaction product export 2-Hydroxymetronidazole (2OH_MTZte)
   2-Hydroxymetronidazole [cytosol] => 2-Hydroxymetronidazole [extracellular space]

17. Transport of D-Glucuronate (in),3-hydroxy S-ibuprofen-glucuronide (3HIBUPGLU_St)
   3-hydroxy S-ibuprofen-glucuronide [extracellular space] => 3-hydroxy S-ibuprofen-glucuronide [cytosol]
   Genes: 1262650.3.1154_58.peg

18. beta-glucuronidase reaction product export,3-hydroxy S-ibuprofen (3HIBUP_Ste)
   3-hydroxy S-ibuprofen [cytosol] => 3-hydroxy S-ibuprofen [extracellular space]

19. beta-glucuronidase reaction product export 3-methoxy-acetaminophen (3MEACMPte)
   3-methoxy-acetaminophen [cytosol] => 3-methoxy-acetaminophen [extracellular space]

20. 3-Methyl-2-oxopentanoate transport via proton symport reversible (3MOPt2r)
   3-methyl-2-oxopentanoate [extracellular space] + proton [extracellular space] <=> 3-methyl-2-oxopentanoate [cytosol] + proton [cytosol]

21. transport of D-Glucuronate 3-Hydroxy Carbamazepine Glucuronide (3OH_CBZ_GLCt)
   3-Hydroxy Carbamazepine Glucuronide [extracellular space] => 3-Hydroxy Carbamazepine Glucuronide [cytosol]
   Genes: 1262650.3.1154_58.peg

22. beta-glucuronidase reaction product export 3-Hydroxycarbamazepine (3OH_CBZte)
   3-Hydroxycarbamazepine [cytosol] => 3-Hydroxycarbamazepine [extracellular space]

23. transport of D-Glucuronate 3-Hydroxydesloratadine Glucuronide (3OH_DLOR_GLCt)
   3-Hydroxydesloratadine Glucuronide [extracellular space] => 3-Hydroxydesloratadine Glucuronide [cytosol]
   Genes: 1262650.3.1154_58.peg

24. beta-glucuronidase reaction product export 3-Hydroxydesloratadine (3OH_DLORte)
   3-Hydroxydesloratadine [cytosol] => 3-Hydroxydesloratadine [extracellular space]

25. transport of D-Glucuronate 3-Hydroxy N-Desethylamiodarone Glucuronide (3-Hydroxy_MDEA_Glc) (M15) (3OH_MDEA_GLCt)
   3-Hydroxy N-Desethylamiodarone Glucuronide (3-Hydroxy_MDEA_Glc) (M15) [extracellular space] => 3-Hydroxy N-Desethylamiodarone Glucuronide (3-Hydroxy_MDEA_Glc) (M15) [cytosol]
   Genes: 1262650.3.1154_58.peg

26. beta-glucuronidase reaction product export 3-Hydroxy N-Desethylamiodarone (3-Hydroxy_MDEA) (M8) (3OH_MDEAte)
   3-Hydroxy N-Desethylamiodarone (3-Hydroxy_MDEA) (M8) [cytosol] => 3-Hydroxy N-Desethylamiodarone (3-Hydroxy_MDEA) (M8) [extracellular space]

27. transport of D-Glucuronate 3-Hydroxymorphinan O-Glucuronide (3OH_MXN_GLCt)
   3-Hydroxymorphinan O-Glucuronide [extracellular space] => 3-Hydroxymorphinan O-Glucuronide [cytosol]
   Genes: 1262650.3.1154_58.peg

28. beta-glucuronidase reaction product export 3-Hydroxymorphinan (3OH_MXNte)
   3-Hydroxymorphinan [cytosol] => 3-Hydroxymorphinan [extracellular space]

29. 4-aminobenzoic acid transport via proton symport (4ABZt2)
   4-Aminobenzoate [extracellular space] + proton [extracellular space] => 4-Aminobenzoate [cytosol] + proton [cytosol]

30. transport of D-Glucuronate 4-Dehydroxytempol 1-O-Glucuronide (4DH_TPNO_1GLCt)
   4-Dehydroxytempol 1-O-Glucuronide [extracellular space] => 4-Dehydroxytempol 1-O-Glucuronide [cytosol]
   Genes: 1262650.3.1154_58.peg

31. beta-glucuronidase reaction product export 4-Dehydroxytempol (4DH_TPNOte)
   4-Dehydroxytempol [cytosol] => 4-Dehydroxytempol [extracellular space]

32. transport of D-Glucuronate 4-OH-midazolam-glucuronide (4HMDGLUCt)
   4-OH-midazolam-glucuronide [extracellular space] => 4-OH-midazolam-glucuronide [cytosol]
   Genes: 1262650.3.1154_58.peg

33. beta-glucuronidase reaction product export 4-OH-midazolam (4OHMDZte)
   4-OH-midazolam [cytosol] => 4-OH-midazolam [extracellular space]

34. transport of D-Glucuronate 4-Hydroxydiclofenac Glucuronide (4OH_DCF_GLCt)
   4-Hydroxydiclofenac Glucuronide [extracellular space] => 4-Hydroxydiclofenac Glucuronide [cytosol]
   Genes: 1262650.3.1154_58.peg

35. beta-glucuronidase reaction product export 4-Hydroxydiclofenac (4OH_DCFte)
   4-Hydroxydiclofenac [cytosol] => 4-Hydroxydiclofenac [extracellular space]

36. transport of D-Glucuronate 4-Hydroxybenzyl Ketoprofen Glucuronide (4OH_KP_GLCt)
   4-Hydroxybenzyl Ketoprofen Glucuronide [extracellular space] => 4-Hydroxybenzyl Ketoprofen Glucuronide [cytosol]
   Genes: 1262650.3.1154_58.peg

37. beta-glucuronidase reaction product export 4-Hydroxybenzyl Ketoprofen (4OH_KPte)
   4-Hydroxybenzyl Ketoprofen [cytosol] => 4-Hydroxybenzyl Ketoprofen [extracellular space]

38. transport of D-Glucuronate 4-Hydroxy Levamisole Glucuronide (4OH_LEVOLE_GLCt)
   4-Hydroxy Levamisole Glucuronide [extracellular space] => 4-Hydroxy Levamisole Glucuronide [cytosol]
   Genes: 1262650.3.1154_58.peg

39. beta-glucuronidase reaction product export 4-Hydroxy Levamisole (M1) (4OH_LEVOLEte)
   4-Hydroxy Levamisole (M1) [cytosol] => 4-Hydroxy Levamisole (M1) [extracellular space]

40. transport of D-Glucuronate 4-Hydroxymethamphetamine Glucuronide (4OH_METH_GLCt)
   4-Hydroxymethamphetamine Glucuronide [extracellular space] => 4-Hydroxymethamphetamine Glucuronide [cytosol]
   Genes: 1262650.3.1154_58.peg

41. beta-glucuronidase reaction product export 4-Hydroxymethamphetamine (4OH_METHte)
   4-Hydroxymethamphetamine [cytosol] => 4-Hydroxymethamphetamine [extracellular space]

42. transport of D-Glucuronate 4-Hydroxypropranolol Glucuronide (4OH_PROPL_GLCt)
   4-Hydroxypropranolol Glucuronide [extracellular space] => 4-Hydroxypropranolol Glucuronide [cytosol]
   Genes: 1262650.3.1154_58.peg

43. beta-glucuronidase reaction product export 4-Hydroxypropanolol (4OH_PROPLte)
   4-Hydroxypropanolol [cytosol] => 4-Hydroxypropanolol [extracellular space]

44. transport of D-Glucuronate 4-Hydroxy Triazolam Glucuronide (4OH_TRZ_GLCt)
   4-Hydroxy Triazolam Glucuronide [extracellular space] => 4-Hydroxy Triazolam Glucuronide [cytosol]
   Genes: 1262650.3.1154_58.peg

45. beta-glucuronidase reaction product export 4-Hydroxytriazolam (4OH_TRZte)
   4-Hydroxytriazolam [cytosol] => 4-Hydroxytriazolam [extracellular space]

46. transport of D-Glucuronate 4-Hydroxyvoriconazole Glucuronide (4OH_VCZ_GLCt)
   4-Hydroxyvoriconazole Glucuronide [extracellular space] => 4-Hydroxyvoriconazole Glucuronide [cytosol]
   Genes: 1262650.3.1154_58.peg

47. beta-glucuronidase reaction product export 4-Hydroxyvoriconazole (4OH_VCZte)
   4-Hydroxyvoriconazole [cytosol] => 4-Hydroxyvoriconazole [extracellular space]

48. 5-aminosalicylic acid permease (5ASAp)
   5-Aminosalicylic Acid (Mesalamine) [extracellular space] <=> 5-Aminosalicylic Acid (Mesalamine) [cytosol]

49. transport of D-Glucuronate 5-hydroxy-fluvastatin-glucuronide (5OHFVSGLUt)
   5-hydroxy-fluvastatin-glucuronide [extracellular space] => 5-hydroxy-fluvastatin-glucuronide [cytosol]
   Genes: 1262650.3.1154_58.peg

50. beta-glucuronidase reaction product export 5-hydroxy-fluvastatin (5OHFVSte)
   5-hydroxy-fluvastatin [cytosol] => 5-hydroxy-fluvastatin [extracellular space]

51. transport of D-Glucuronate 5-Hydroxy-Sulfapyridine-O-Glucuronide (5OH_SULFP_GLCt)
   5-Hydroxy-Sulfapyridine-O-Glucuronide [extracellular space] => 5-Hydroxy-Sulfapyridine-O-Glucuronide [cytosol]
   Genes: 1262650.3.1154_58.peg

52. beta-glucuronidase reaction product export 5-Hydroxy-Sulfapyridine (5OH_SULFPte)
   5-Hydroxy-Sulfapyridine [cytosol] => 5-Hydroxy-Sulfapyridine [extracellular space]

53. transport of D-Glucuronate 6-beta-OH-gliclazide-glucuronide (6BHGLZGLCt)
   6-beta-OH-gliclazide-glucuronide [extracellular space] => 6-beta-OH-gliclazide-glucuronide [cytosol]
   Genes: 1262650.3.1154_58.peg

54. beta-glucuronidase reaction product export 6-beta-OH-gliclazide (6BHGLZte)
   6-beta-OH-gliclazide [cytosol] => 6-beta-OH-gliclazide [extracellular space]

55. transport of D-Glucuronate 6-hydroxy-fluvastatin-glucuronide (6OHFVSGLUt)
   6-hydroxy-fluvastatin-glucuronide [extracellular space] => 6-hydroxy-fluvastatin-glucuronide [cytosol]
   Genes: 1262650.3.1154_58.peg

56. beta-glucuronidase reaction product export 6-hydroxy-fluvastatin (6OHFVSte)
   6-hydroxy-fluvastatin [cytosol] => 6-hydroxy-fluvastatin [extracellular space]

57. Transport of D-Glucuronate (in),7-beta-OH-gliclazide-glucuronide (7BHGLZGLCt)
   7-beta-OH-gliclazide-glucuronide [extracellular space] => 7-beta-OH-gliclazide-glucuronide [cytosol]
   Genes: 1262650.3.1154_58.peg

58. beta-glucuronidase reaction product export,7-beta-OH-gliclazide (7BHGLZte)
   7-beta-OH-gliclazide [cytosol] => 7-beta-OH-gliclazide [extracellular space]

59. transport of D-Glucuronate 7-hydroxy-Efavirenz Glucuronide (7OH_EFV_GLCt)
   7-hydroxy-Efavirenz Glucuronide [extracellular space] => 7-hydroxy-Efavirenz Glucuronide [cytosol]
   Genes: 1262650.3.1154_58.peg

60. beta-glucuronidase reaction product export 7-hydroxy-Efavirenz (7OH_EFVte)
   7-hydroxy-Efavirenz [cytosol] => 7-hydroxy-Efavirenz [extracellular space]

61. transport of D-Glucuronate 8 14-Dihydroxyefavirenz Glucuronide (814DIOH_EFV_GLCt)
   8,14-Dihydroxyefavirenz Glucuronide [extracellular space] => 8,14-Dihydroxyefavirenz Glucuronide [cytosol]
   Genes: 1262650.3.1154_58.peg

62. beta-glucuronidase reaction product export 8 14-Dihydroxyefavirenz (814DIOH_EFVte)
   8,14-Dihydroxyefavirenz [cytosol] => 8,14-Dihydroxyefavirenz [extracellular space]

63. transport of D-Glucuronate 8-hydroxy-Efavirenz Glucuronide (8OH_EFV_GLCt)
   8-hydroxy-Efavirenz Glucuronide [extracellular space] => 8-hydroxy-Efavirenz Glucuronide [cytosol]
   Genes: 1262650.3.1154_58.peg

64. beta-glucuronidase reaction product export 8-hydroxy-Efavirenz (8OH_EFVte)
   8-hydroxy-Efavirenz [cytosol] => 8-hydroxy-Efavirenz [extracellular space]

65. N-Acetyl-5-Aminosalicylic Acid permease (AC5ASAp)
   N-Acetyl-5-Aminosalicylic Acid [cytosol] <=> N-Acetyl-5-Aminosalicylic Acid [extracellular space]

66. N-Acetyl-D-glucosamine transport via PEP:Pyr PTS (ACGApts), EC 2.7.1.69
   N-acetyl-D-glucosamine [extracellular space] + Phosphoenolpyruvate [cytosol] => N-acetyl-D-glucosamine 6-phosphate(2-) [cytosol] + Pyruvate [cytosol]
   Genes: (g.31520.CDS.959) and (g.31520.CDS.2056) and (g.31520.CDS.959) and (g.31520.CDS.2759)

67. N-Acetylisoniazid permease (ACISNZDp)
   N-Acetylisoniazid [cytosol] <=> N-Acetylisoniazid [extracellular space]

68. transport of D-Glucuronate Acetaminophen glucuronide (ACMPGLUt)
   Acetaminophen glucuronide [extracellular space] => Acetaminophen glucuronide [cytosol]
   Genes: 1262650.3.1154_58.peg

69. transport of D-Glucuronate Acetaminophen Glucuronide (ACMP_GLCt)
   Acetaminophen Glucuronide [extracellular space] => Acetaminophen Glucuronide [cytosol]
   Genes: 1262650.3.1154_58.peg

70. beta-glucuronidase reaction product export Acetaminophen (ACMPte)
   acetaminophen/ paracetamol [cytosol] => acetaminophen/ paracetamol [extracellular space]

71. transport of D-Glucuronate Acetyl 4-Aminobenzoylglycine Glucuronide (AC_AMN_B_GLY_GLCt)
   Acetyl 4-Aminobenzoylglycine Glucuronide [extracellular space] => Acetyl 4-Aminobenzoylglycine Glucuronide [cytosol]
   Genes: 1262650.3.1154_58.peg

72. beta-glucuronidase reaction product export Acetyl 4-Aminobenzoylglycine (AC_AMN_B_GLYte)
   Acetyl 4-Aminobenzoylglycine [cytosol] => Acetyl 4-Aminobenzoylglycine [extracellular space]

73. acetate transporter (ACtr)
   Acetate [extracellular space] <=> Acetate [cytosol]

74. Adenosine Transport Cnt3 (ADNCNT3tc)
   Adenosine [extracellular space] + proton [extracellular space] <=> Adenosine [cytosol] + proton [cytosol]
   Genes: g.31520.CDS.1181

75. Adenosylcobalamin transport via ABC system (ADOCBLabc)
   Adenosylcobalamin [extracellular space] + ATP [cytosol] + Water [cytosol] => Adenosylcobalamin [cytosol] + ADP [cytosol] + proton [cytosol] + hydrogenphosphate [cytosol]
   Genes: 1262650.3.661_55.peg

76. 2-oxoglutarate reversible transport via symport (AKGt2r)
   2-Oxoglutarate [extracellular space] + proton [extracellular space] <=> 2-Oxoglutarate [cytosol] + proton [cytosol]
   Genes: g.31520.CDS.1989

77. L-alanyl-L-aspartate transport via ABC system (ALAASPabc)
   L-alanyl-L-aspartate [extracellular space] + ATP [cytosol] + Water [cytosol] => ADP [cytosol] + L-alanyl-L-aspartate [cytosol] + proton [cytosol] + hydrogenphosphate [cytosol]
   Genes: ((g.31520.CDS.783)) or ((g.31520.CDS.95)) or ((g.31520.CDS.191)) or ((g.31520.CDS.2018)) or ((g.31520.CDS.1782 or g.31520.CDS.492))

78. L-alanyl-L-glutamine transport via ABC system (ALAGLNabc)
   L-alanyl-L-glutamine [extracellular space] + ATP [cytosol] + Water [cytosol] => ADP [cytosol] + L-alanyl-L-glutamine [cytosol] + proton [cytosol] + hydrogenphosphate [cytosol]
   Genes: ((g.31520.CDS.783)) or ((g.31520.CDS.95)) or ((g.31520.CDS.191)) or ((g.31520.CDS.2018)) or ((g.31520.CDS.1782 or g.31520.CDS.492))

79. L-alanyl-L-glutamate transport via ABC system (ALAGLUabc)
   L-alanyl-L-glutamate [extracellular space] + ATP [cytosol] + Water [cytosol] => ADP [cytosol] + L-alanyl-L-glutamate [cytosol] + proton [cytosol] + hydrogenphosphate [cytosol]
   Genes: ((g.31520.CDS.783)) or ((g.31520.CDS.95)) or ((g.31520.CDS.191)) or ((g.31520.CDS.2018)) or ((g.31520.CDS.1782 or g.31520.CDS.492))

80. L-alanylglycine transport via ABC system (ALAGLYabc)
   L-alanylglycine [extracellular space] + ATP [cytosol] + Water [cytosol] => ADP [cytosol] + L-alanylglycine [cytosol] + proton [cytosol] + hydrogenphosphate [cytosol]
   Genes: ((g.31520.CDS.783)) or ((g.31520.CDS.95)) or ((g.31520.CDS.191)) or ((g.31520.CDS.2018)) or ((g.31520.CDS.492 or g.31520.CDS.1782))

81. L-alanyl-L-histidine transport via ABC system (ALAHISabc)
   L-alanyl-L-histidine [extracellular space] + ATP [cytosol] + Water [cytosol] => ADP [cytosol] + L-alanyl-L-histidine [cytosol] + proton [cytosol] + hydrogenphosphate [cytosol]
   Genes: ((g.31520.CDS.783)) or ((g.31520.CDS.95)) or ((g.31520.CDS.191)) or ((g.31520.CDS.2018)) or ((g.31520.CDS.492 or g.31520.CDS.1782))

82. L-alanyl-L-leucine transport via ABC system (ALALEUabc)
   L-alanyl-L-leucine [extracellular space] + ATP [cytosol] + Water [cytosol] => ADP [cytosol] + L-alanyl-L-leucine [cytosol] + proton [cytosol] + hydrogenphosphate [cytosol]
   Genes: ((g.31520.CDS.783)) or ((g.31520.CDS.95)) or ((g.31520.CDS.191)) or ((g.31520.CDS.2018)) or ((g.31520.CDS.1782 or g.31520.CDS.492))

83. Transport of Alanine via Pat4 (ALAPAT4te)
   L-alanine [extracellular space] <=> L-alanine [cytosol]
   Genes: 1262650.3.1524.peg or 1262650.3.1822.peg or 1262650.3.2748.peg

84. L-alanyl-L-threonine transport via ABC system (ALATHRabc)
   L-alanyl-L-threonine [extracellular space] + ATP [cytosol] + Water [cytosol] => ADP [cytosol] + L-alanyl-L-threonine [cytosol] + proton [cytosol] + hydrogenphosphate [cytosol]
   Genes: ((g.31520.CDS.783)) or ((g.31520.CDS.95)) or ((g.31520.CDS.191)) or ((g.31520.CDS.2018)) or ((g.31520.CDS.492 or g.31520.CDS.1782))

85. L-alanine transport in via proton symport (ALAt2)
   L-alanine [extracellular space] + proton [extracellular space] => L-alanine [cytosol] + proton [cytosol]
   Genes: g.31520.CDS.2511

86. Alanine-Sodium Symporter (ALAt4)
   L-alanine [extracellular space] + Sodium [extracellular space] => L-alanine [cytosol] + Sodium [cytosol]
   Genes: g.31520.CDS.1362 or g.31520.CDS.839

87. Allatoin transport in via proton symport (ALLTNt2r)
   Allantoin [extracellular space] + proton [extracellular space] <=> Allantoin [cytosol] + proton [cytosol]
   Genes: g.31520.CDS.1765

88. transport of D-Glucuronate 4-Hydroxyalprazolam Glucuronide (ALPZ_4OH_GLCt)
   4-Hydroxyalprazolam Glucuronide [extracellular space] => 4-Hydroxyalprazolam Glucuronide [cytosol]
   Genes: 1262650.3.1154_58.peg

89. beta-glucuronidase reaction product export 4-Hydroxyalprazolam (ALPZ_4OHte)
   4-Hydroxyalprazolam [cytosol] => 4-Hydroxyalprazolam [extracellular space]

90. transport of D-Glucuronate Alpha-Hydroxyalprazolam Glucuronide (ALPZ_AOH_GLCt)
   Alpha-Hydroxyalprazolam Glucuronide [extracellular space] => Alpha-Hydroxyalprazolam Glucuronide [cytosol]
   Genes: 1262650.3.1154_58.peg

91. beta-glucuronidase reaction product export Alpha-Hydroxyalprazolam (ALPZ_AOHte)
   Alpha-Hydroxyalprazolam [cytosol] => Alpha-Hydroxyalprazolam [extracellular space]

92. transport of D-Glucuronate Desmethylalfentanil Glucuronide (AM14 Glucuronide) (AM14_GLCt)
   Desmethylalfentanil Glucuronide (AM14 Glucuronide) [extracellular space] => Desmethylalfentanil Glucuronide (AM14 Glucuronide) [cytosol]
   Genes: 1262650.3.1154_58.peg

93. beta-glucuronidase reaction product export Desmethylalfentanil (AM14) (AM14te)
   Desmethylalfentanil (AM14) [cytosol] => Desmethylalfentanil (AM14) [extracellular space]

94. beta-glucuronidase reaction product export AM1c (cyclosporine) (AM1CCSte)
   AM1c (cyclosporine) [cytosol] => AM1c (cyclosporine) [extracellular space]

95. transport of D-Glucuronate AM1c-glucuronide (cyclosporine) (AM1CGLCt)
   AM1c-glucuronide (cyclosporine) [extracellular space] => AM1c-glucuronide (cyclosporine) [cytosol]
   Genes: 1262650.3.1154_58.peg

96. transport of D-Glucuronate N-(4-Hydroxyphenyl)Propanamide Glucuronide (AM5 Glucuronide) (AM5_GLCt)
   N-(4-Hydroxyphenyl)Propanamide Glucuronide (AM5 Glucuronide) [extracellular space] => N-(4-Hydroxyphenyl)Propanamide Glucuronide (AM5 Glucuronide) [cytosol]
   Genes: 1262650.3.1154_58.peg

97. beta-glucuronidase reaction product export N-(4-Hydroxyphenyl)Propanamide (AM5) (AM5te)
   N-(4-Hydroxyphenyl)Propanamide (AM5) [cytosol] => N-(4-Hydroxyphenyl)Propanamide (AM5) [extracellular space]

98. transport of D-Glucuronate Desmethylnoralfentanil Glucuronide (AM6 Glucuronide) (AM6_GLCt)
   Desmethylnoralfentanil Glucuronide (AM6 Glucuronide) [extracellular space] => Desmethylnoralfentanil Glucuronide (AM6 Glucuronide) [cytosol]
   Genes: 1262650.3.1154_58.peg

99. beta-glucuronidase reaction product export Desmethylnoralfentanil (AM6) (AM6te)
   Desmethylnoralfentanil (AM6) [cytosol] => Desmethylnoralfentanil (AM6) [extracellular space]

100. transport of D-Glucuronate Carboxylamiodarone Glucuronide (M19) (AMIO_C_GLCt)
   Carboxylamiodarone Glucuronide (M19) [extracellular space] => Carboxylamiodarone Glucuronide (M19) [cytosol]
   Genes: 1262650.3.1154_58.peg

101. beta-glucuronidase reaction product export Carboxylamiodarone (M12) (AMIO_Cte)
   Carboxylamiodarone (M12) [cytosol] => Carboxylamiodarone (M12) [extracellular space]

102. transport of D-Glucuronate Amiodarone Glucuronide (M16) (AMIO_GLCt)
   Amiodarone Glucuronide (M16) [extracellular space] => Amiodarone Glucuronide (M16) [cytosol]
   Genes: 1262650.3.1154_58.peg

103. beta-glucuronidase reaction product export Amiodarone (AMIOte)
   Amiodarone [cytosol] => Amiodarone [extracellular space]

104. transport of D-Glucuronate Amantadine M6 Glucuronide (AMNTD_M6_GLCt)
   Amantadine M6 Glucuronide [extracellular space] => Amantadine M6 Glucuronide [cytosol]
   Genes: 1262650.3.1154_58.peg

105. beta-glucuronidase reaction product export Oxidation Product Of M3 M6 (AMNTD_M6te)
   Oxidation Product Of M3 M6 [cytosol] => Oxidation Product Of M3 M6 [extracellular space]

106. transport of D-Glucuronate 4-Aminobenzoylglycine Glucuronide (AMN_B_GLY_GLCt)
   4-Aminobenzoylglycine Glucuronide [extracellular space] => 4-Aminobenzoylglycine Glucuronide [cytosol]
   Genes: 1262650.3.1154_58.peg

107. beta-glucuronidase reaction product export 4-Aminobenzoylglycine (AMN_B_GLYte)
   4-Aminobenzoylglycine [cytosol] => 4-Aminobenzoylglycine [extracellular space]

108. arbutin transport via PEP:Pyr PTS (ARBTpts)
   Arbutin [extracellular space] + Phosphoenolpyruvate [cytosol] => Arbutin 6-phosphate [cytosol] + Pyruvate [cytosol]
   Genes: (g.31520.CDS.2056) and (g.31520.CDS.963) and (g.31520.CDS.963) and (g.31520.CDS.963) and (g.31520.CDS.2759)

109. L-arabinose transport via ABC system (ARBabc), EC 3.6.3.17
   L-arabinose [extracellular space] + ATP [cytosol] + Water [cytosol] => ADP [cytosol] + L-arabinose [cytosol] + proton [cytosol] + hydrogenphosphate [cytosol]

110. L-arabinose transport via proton symport (ARBt2r)
   L-arabinose [extracellular space] + proton [extracellular space] <=> L-arabinose [cytosol] + proton [cytosol]
   Genes: g.31520.CDS.2154

111. arsenobetaine transport in via ABC system (ARSENBabc)
   Arsenobetaine [extracellular space] + ATP [cytosol] + Water [cytosol] => ADP [cytosol] + Arsenobetaine [cytosol] + proton [cytosol] + hydrogenphosphate [cytosol]
   Genes: g.31520.CDS.606

112. arsenobetaine transport in via proton symport (ARSENBt2)
   Arsenobetaine [extracellular space] + proton [extracellular space] <=> Arsenobetaine [cytosol] + proton [cytosol]
   Genes: g.31520.CDS.2036 or g.31520.CDS.1006 or g.31520.CDS.370

113. L-asparagine reversible transport via proton symport (ASNt2r)
   L-asparagine [extracellular space] + proton [extracellular space] <=> L-asparagine [cytosol] + proton [cytosol]

114. arsenite transport via diffusion (ASO3t)
   arsenite [extracellular space] <=> arsenite [cytosol]
   Genes: g.31520.CDS.828

115. Arsenate transport via permease (ASO4t)
   arsenate [extracellular space] <=> arsenate [cytosol]
   Genes: g.31520.CDS.828

116. beta-glucuronidase reaction product export atorvastatin-acid (ATVACIDte)
   atorvastatin-acid [cytosol] => atorvastatin-acid [extracellular space]

117. transport of D-Glucuronate atorvastatin-acyl-glucuronide / G2 (ATVACYLGLUCt)
   atorvastatin-acyl-glucuronide / G2 [extracellular space] => atorvastatin-acyl-glucuronide / G2 [cytosol]
   Genes: 1262650.3.1154_58.peg

118. transport of D-Glucuronate atorvastatin-ether-glucuronide -G1 (ATVETHGLUCt)
   atorvastatin-ether-glucuronide -G1 [extracellular space] => atorvastatin-ether-glucuronide -G1 [cytosol]
   Genes: 1262650.3.1154_58.peg

119. transport of D-Glucuronate atorvastatin-lactone-ether-glucuronide / G3 (ATVLACGLUCt)
   atorvastatin-lactone-ether-glucuronide / G3 [extracellular space] => atorvastatin-lactone-ether-glucuronide / G3 [cytosol]
   Genes: 1262650.3.1154_58.peg

120. beta-glucuronidase reaction product export atorvastatin-lactone (ATVLACte)
   atorvastatin-lactone [cytosol] => atorvastatin-lactone [extracellular space]

121. transport of D-Glucuronate Bis-(P-Hydroxy-Phenyl)-Pyridyl-2-Methane Glucuronide (BHPM_GLCt)
   Bis-(P-Hydroxy-Phenyl)-Pyridyl-2-Methane Glucuronide [extracellular space] => Bis-(P-Hydroxy-Phenyl)-Pyridyl-2-Methane Glucuronide [cytosol]
   Genes: 1262650.3.1154_58.peg

122. beta-glucuronidase reaction product export (Bis-(P-Hydroxyphenyl)-Pyridyl-2-Methane (BHPMte)
   (Bis-(P-Hydroxyphenyl)-Pyridyl-2-Methane [cytosol] => (Bis-(P-Hydroxyphenyl)-Pyridyl-2-Methane [extracellular space]

123. beta-glucuronidase reaction product export BILR 355 (BILR_355te)
   BILR 355 [cytosol] => BILR 355 [extracellular space]

124. transport of D-Glucuronate BILR M10 (BILR_M10t)
   BILR M10 [extracellular space] => BILR M10 [cytosol]
   Genes: 1262650.3.1154_58.peg

125. transport of D-Glucuronate BILR M12 (BILR_M12t)
   BILR M12 [extracellular space] => BILR M12 [cytosol]
   Genes: 1262650.3.1154_58.peg

126. beta-glucuronidase reaction product export BILR M14 (BILR_M14te)
   BILR M14 [cytosol] => BILR M14 [extracellular space]

127. transport of D-Glucuronate BILR M15 (BILR_M15t)
   BILR M15 [extracellular space] => BILR M15 [cytosol]
   Genes: 1262650.3.1154_58.peg

128. transport of D-Glucuronate BILR M16 (BILR_M16t)
   BILR M16 [extracellular space] => BILR M16 [cytosol]
   Genes: 1262650.3.1154_58.peg

129. beta-glucuronidase reaction product export BILR M7 (BILR_M7te)
   BILR M7 [cytosol] => BILR M7 [extracellular space]

130. transport of D-Glucuronate Bosentan Glucuronide (BSN_GLCt)
   Bosentan Glucuronide [extracellular space] => Bosentan Glucuronide [cytosol]
   Genes: 1262650.3.1154_58.peg

131. beta-glucuronidase reaction product export Bosentan (BSNte)
   Bosentan [cytosol] => Bosentan [extracellular space]

132. Biotin transport via ABC system (BTNabc)
   ATP [cytosol] + Biotin [extracellular space] + Water [cytosol] => ADP [cytosol] + Biotin [cytosol] + proton [cytosol] + hydrogenphosphate [cytosol]
   Genes: 1262650.3.896_16.peg

133. Benzamide transport via proton symport (BZAMt2r)
   Benzamide [extracellular space] + proton [extracellular space] <=> Benzamide [cytosol] + proton [cytosol]

134. transport of D-Glucuronate Benzoic acid glucuronide (BZ_GLCt)
   Benzoic Acid Glucuronide [extracellular space] => Benzoic Acid Glucuronide [cytosol]
   Genes: 1262650.3.1154_58.peg

135. beta-glucuronidase reaction product export Benzoate (BZte)
   benzoate [cytosol] => benzoate [extracellular space]

136. Transport of D-Glucuronate (in),S-carboxy ibuprofen glucuronide (CARIBUPGLU_St)
   S-carboxy ibuprofen glucuronide [extracellular space] => S-carboxy ibuprofen glucuronide [cytosol]
   Genes: 1262650.3.1154_58.peg

137. beta-glucuronidase reaction product export,S-carboxy ibuprofen (CARIBUP_Ste)
   S-carboxy ibuprofen [cytosol] => S-carboxy ibuprofen [extracellular space]

138. Calcium transport via proton antiport, irreversible (CAt4i)
   calcium(2+) [extracellular space] + proton [cytosol] => calcium(2+) [cytosol] + proton [extracellular space]

139. Cob(1)alamin transport via ABC system (CBL1abc), EC 3.6.3.33
   ATP [cytosol] + Cob(I)alamin [extracellular space] + Water [cytosol] => ADP [cytosol] + Cob(I)alamin [cytosol] + proton [cytosol] + hydrogenphosphate [cytosol]
   Genes: g.31520.CDS.436

140. Cob(II)alamin transport via ABC system (CBL2abc)
   ATP [cytosol] + Cob(II)alamin [extracellular space] + Water [cytosol] => ADP [cytosol] + Cob(II)alamin [cytosol] + proton [cytosol] + hydrogenphosphate [cytosol]
   Genes: g.31520.CDS.436

141. transport of D-Glucuronate Carbamazepine Glucuronide (CBZ_GLCt)
   Carbamazepine Glucuronide [extracellular space] => Carbamazepine Glucuronide [cytosol]
   Genes: 1262650.3.1154_58.peg

142. beta-glucuronidase reaction product export Carbamazepine (CBZte)
   Carbamazepine [cytosol] => Carbamazepine [extracellular space]

143. cadmium transport out via ABC system (CD2abc1), EC 3.6.3.3, 3.6.3.46
   ATP [cytosol] + Cadmium [cytosol] + Water [cytosol] => ADP [cytosol] + Cadmium [extracellular space] + proton [cytosol] + hydrogenphosphate [cytosol]
   Genes: g.31520.CDS.1012

144. transport of D-Glucuronate CD6168 Glucuronide (CD6168_GLCt)
   CD6168 Glucuronide [extracellular space] => CD6168 Glucuronide [cytosol]
   Genes: 1262650.3.1154_58.peg

145. beta-glucuronidase reaction product export CD6168 (CD6168te)
   CD6168 [cytosol] => CD6168 [extracellular space]

146. L-cysteinylglycine transport via ABC system (CGLYabc)
   ATP [cytosol] + L-cysteinylglycine [extracellular space] + Water [cytosol] => ADP [cytosol] + L-cysteinylglycine [cytosol] + proton [cytosol] + hydrogenphosphate [cytosol]
   Genes: ((g.31520.CDS.783)) or ((g.31520.CDS.95)) or ((g.31520.CDS.191)) or ((g.31520.CDS.2018)) or ((g.31520.CDS.1782 or g.31520.CDS.492))

147. transport of D-Glucuronate Chloramphenicol 3-Glucuronide (CHLPHNCL_GLCt)
   Chloramphenicol 3-Glucuronide [extracellular space] => Chloramphenicol 3-Glucuronide [cytosol]
   Genes: 1262650.3.1154_58.peg

148. choline transport via ABC system (CHLabc)
   ATP [cytosol] + Choline [extracellular space] + Water [cytosol] => ADP [cytosol] + Choline [cytosol] + proton [cytosol] + hydrogenphosphate [cytosol]
   Genes: (g.31520.CDS.292) and (g.31520.CDS.158) and (g.31520.CDS.761) and (g.31520.CDS.444 or g.31520.CDS.75)

149. choline transport via proton symport, reversible (CHLt2r)
   Choline [extracellular space] + proton [extracellular space] <=> Choline [cytosol] + proton [cytosol]
   Genes: g.31520.CDS.1661

150. Choline ABC transport (CHOLabc)
   ATP [cytosol] + Choline sulfate [extracellular space] + Water [cytosol] => ADP [cytosol] + Choline sulfate [cytosol] + proton [cytosol] + hydrogenphosphate [cytosol]
   Genes: (g.31520.CDS.75 or g.31520.CDS.444) and (g.31520.CDS.158) and (g.31520.CDS.761) and (g.31520.CDS.292)

151. citrate-Mg transport in via proton symport (CIT_Mgt)
   Citrate-Mg [extracellular space] + proton [extracellular space] => Citrate-Mg [cytosol] + proton [cytosol]
   Genes: g.31520.CDS.442

152. transport of D-Glucuronate Carboxycelecoxib Glucuronide (CLCXB_C_GLCt)
   Carboxycelecoxib Glucuronide [extracellular space] => Carboxycelecoxib Glucuronide [cytosol]
   Genes: 1262650.3.1154_58.peg

153. beta-glucuronidase reaction product export Carboxycelecoxib (CLCXB_Cte)
   Carboxycelecoxib [cytosol] => Carboxycelecoxib [extracellular space]

154. transport of D-Glucuronate Celecoxib Glucuronide (CLCXB_GLCt)
   Celecoxib Glucuronide [extracellular space] => Celecoxib Glucuronide [cytosol]
   Genes: 1262650.3.1154_58.peg

155. beta-glucuronidase reaction product export Celecoxib (CLCXBte)
   Celecoxib [cytosol] => Celecoxib [extracellular space]

156. beta-glucuronidase reaction product export Clopidogrel Carboxylic Acid (CLOBI_Cte)
   Clopidogrel Carboxylic Acid [cytosol] => Clopidogrel Carboxylic Acid [extracellular space]

157. transport of D-Glucuronate Clopidogrel Acyl-Beta-D-Glucuronide (CLOBI_GLCt)
   Clopidogrel Acyl-Beta-D-Glucuronide [extracellular space] => Clopidogrel Acyl-Beta-D-Glucuronide [cytosol]
   Genes: 1262650.3.1154_58.peg

158. CO2 Transporter via Diffusion (CO2t)
   Carbon dioxide [extracellular space] <=> Carbon dioxide [cytosol]

159. cobalt transport in/out via permease (no H+) (COBALTt5)
   Co2+ [cytosol] <=> Co2+ [extracellular space]
   Genes: g.31520.CDS.1712 or g.31520.CDS.1830

160. L-carnitine transport via ABC system (CRNabc)
   ATP [cytosol] + L-Carnitine [extracellular space] + Water [cytosol] => ADP [cytosol] + L-Carnitine [cytosol] + proton [cytosol] + hydrogenphosphate [cytosol]
   Genes: (g.31520.CDS.75 or g.31520.CDS.444) and (g.31520.CDS.158) and (g.31520.CDS.292) and (g.31520.CDS.761)

161. beta-glucuronidase reaction product export cerivastatin-M1 (CRVSM1te)
   cerivastatin-M1 [cytosol] => cerivastatin-M1 [extracellular space]

162. beta-glucuronidase reaction product export cerivastatin-M23 (CRVSM23te)
   cerivastatin-M23 [cytosol] => cerivastatin-M23 [extracellular space]

163. Crotono-betaine ABC transport (CTBTabc)
   ATP [cytosol] + crotonobetaine [extracellular space] + Water [cytosol] => ADP [cytosol] + crotonobetaine [cytosol] + proton [cytosol] + hydrogenphosphate [cytosol]
   Genes: g.31520.CDS.606

164. transport of D-Glucuronate cerivastatin-M1-glucuronide (CVM1GLUCt)
   cerivastatin-M1-glucuronide [extracellular space] => cerivastatin-M1-glucuronide [cytosol]
   Genes: 1262650.3.1154_58.peg

165. transport of D-Glucuronate cerivastatin-M23-glucuronide (CVM23GLUCt)
   cerivastatin-M23-glucuronide [extracellular space] => cerivastatin-M23-glucuronide [cytosol]
   Genes: 1262650.3.1154_58.peg

166. L-cysteine transport via ABC system (CYSabc), EC 3.6.3.21
   ATP [cytosol] + L-cysteine [extracellular space] + Water [cytosol] => ADP [cytosol] + L-cysteine [cytosol] + proton [cytosol] + hydrogenphosphate [cytosol]
   Genes: 1262650.3.1876_19.peg

167. cytidine transport in via proton symport (CYTDt2)
   Cytidine [extracellular space] + proton [extracellular space] => Cytidine [cytosol] + proton [cytosol]
   Genes: g.31520.CDS.1181

168. Cytidine Transport in via Sodium Symport (CYTDt4)
   Cytidine [extracellular space] + Sodium [extracellular space] => Cytidine [cytosol] + Sodium [cytosol]
   Genes: g.31520.CDS.1887

169. transport of D-Glucuronate Deaminated Amiodarone Glucuronide (M14) (DAA_GLCt)
   Deaminated Amiodarone Glucuronide (M14) [extracellular space] => Deaminated Amiodarone Glucuronide (M14) [cytosol]
   Genes: 1262650.3.1154_58.peg

170. beta-glucuronidase reaction product export Deaminated Amiodarone (M5) (DAAte)
   Deaminated Amiodarone (M5) [cytosol] => Deaminated Amiodarone (M5) [extracellular space]

171. deoxyadenosine transport in via proton symport reversible (DADNt2r)
   2-deoxyadenosine [extracellular space] + proton [extracellular space] <=> 2-deoxyadenosine [cytosol] + proton [cytosol]
   Genes: g.31520.CDS.1181

172. D-Alanine Transport via Proton Symport (DALAt2r)
   D-alanine [extracellular space] + proton [extracellular space] <=> D-alanine [cytosol] + proton [cytosol]
   Genes: ((g.31520.CDS.1228 or g.31520.CDS.2513 or g.31520.CDS.1475)) or ((g.31520.CDS.2511)) or ((g.31520.CDS.1228 or g.31520.CDS.2513 or g.31520.CDS.1475))

173. transport of D-Glucuronate Diclofenac Acyl Glucuronide (DCF_GLCt)
   Diclofenac Acyl Glucuronide [extracellular space] => Diclofenac Acyl Glucuronide [cytosol]
   Genes: 1262650.3.1154_58.peg

174. beta-glucuronidase reaction product export Diclofenac (DCFte)
   Diclofenac [cytosol] => Diclofenac [extracellular space]

175. deoxycytidine transport in via proton symport reversible (DCYTt2r)
   Deoxycytidine [extracellular space] + proton [extracellular space] <=> Deoxycytidine [cytosol] + proton [cytosol]
   Genes: g.31520.CDS.1181

176. transport of D-Glucuronate Di-N-Desethylamiodarone Glucuronide Conjugate (DDEA_Glc) (DDEA_GLCt)
   Di-N-Desethylamiodarone Glucuronide Conjugate (DDEA_Glc) [extracellular space] => Di-N-Desethylamiodarone Glucuronide Conjugate (DDEA_Glc) [cytosol]
   Genes: 1262650.3.1154_58.peg